KBase model GCF_001444445.1: Glycolysis / Gluconeogenesis
Organism: Hoylesella enoeca
12 reactions and 13 genes.
The model file names no subsystems; reactions are grouped by the subsystem or pathway that their identifiers have in BiGG, VMH, KEGG or MetaCyc, so a group may be only a fragment of its pathway.

- ATP + Oxaloacetate => ADP + CO2 + Phosphoenolpyruvate in the cytosol. ATP:oxaloacetate carboxy-lyase (transphosphorylating;phosphoenolpyruvate-forming) (EC 4.1.1.49), encoded by AS203_RS11135. KEGG R00341.
- ATP + Pyruvate <=> ADP + Phosphoenolpyruvate + H+ in the cytosol. ATP:pyruvate 2-O-phosphotransferase (EC 2.7.1.40), encoded by AS203_RS08820. KEGG R00200.
- 2-Phospho-D-glycerate <=> H2O + Phosphoenolpyruvate in the cytosol. 2-phospho-D-glycerate hydro-lyase (phosphoenolpyruvate-forming) (EC 4.2.1.11), encoded by AS203_RS06380. KEGG R00658.
- NAD + Phosphate + Glyceraldehyde3-phosphate <=> NADH + H+ + 1,3-Bisphospho-D-glycerate in the cytosol. D-Glyceraldehyde-3-phosphate:NAD+ oxidoreductase(phosphorylating) (EC 1.2.1.12, 1.2.1.59), encoded by AS203_RS02275. KEGG R01061.
- ATP + 3-Phosphoglycerate <=> ADP + 1,3-Bisphospho-D-glycerate in the cytosol. ATP:3-phospho-D-glycerate 1-phosphotransferase (EC 2.7.2.3), encoded by AS203_RS08680. KEGG R01512.
- Glyceraldehyde3-phosphate <=> Glycerone-phosphate in the cytosol. D-glyceraldehyde-3-phosphate aldose-ketose-isomerase (EC 5.3.1.1), encoded by AS203_RS08970. KEGG R01015.
- 2-Phospho-D-glycerate <=> 3-Phosphoglycerate in the cytosol. 2-Phospho-D-glycerate 2,3-phosphomutase (EC 5.4.2.1, 5.4.2.11, 5.4.2.12), encoded by AS203_RS11335 or AS203_RS10225. KEGG R01518.
- Glucose-1-phosphate <=> D-glucose-6-phosphate in the cytosol. alpha-D-Glucose 1-phosphate 1,6-phosphomutase (EC 5.4.2.2, 5.4.2.5), encoded by AS203_RS07865. KEGG R08639.
- D-glucose-6-phosphate <=> beta-D-Glucose 6-phosphate in the cytosol. alpha-D-Glucose 6-phosphate ketol-isomerase (EC 5.1.3.15, 5.3.1.9), encoded by AS203_RS06595. KEGG R02739.
- beta-D-Glucose 6-phosphate <=> D-fructose-6-phosphate in the cytosol. beta-D-Glucose 6-phosphate ketol-isomerase (EC 5.3.1.9), encoded by AS203_RS06595. KEGG R03321.
- ATP + beta-D-Glucose <=> ADP + H+ + beta-D-Glucose 6-phosphate in the cytosol. ATP:beta-D-glucose 6-phosphotransferase (EC 2.7.1.1, 2.7.1.2), encoded by AS203_RS10370 and AS203_RS03720. KEGG R01600.
- D-Glucose <=> beta-D-Glucose in the cytosol. D-glucose 1-epimerase (EC 5.1.3.3), encoded by AS203_RS09190. KEGG R01602.

Genes: AS203_RS11135, AS203_RS08820, AS203_RS02275, AS203_RS06595, AS203_RS08970, AS203_RS10370, AS203_RS03720, AS203_RS08680, AS203_RS11335, AS203_RS10225, AS203_RS06380, AS203_RS07865, AS203_RS09190